AGORA2 Escherichia coli KTE227: Zeatin biosynthesis
Organism: Escherichia coli KTE227
3 reactions and 4 genes.

- ATP + Dimethylallyl diphosphate + H+ <-> Isopentenyladenosine-5-triphosphate + Diphosphate in the cytosol. 2-Isopentenyl-diphosphate:ATP delta2-isopentenyltransferase, encoded by WP_000764750.1 or A17S_RS02585.
- O-Acetyl-L-serine + trans-Zeatin <-> Acetate + H+ + Lupinate in the cytosol. O-Acetyl-L-serine acetate-lyase (adding N6-substituted adenine), encoded by WP_001109195.1 or WP_001620850.1.
- ADP + Dimethylallyl diphosphate + H+ <-> Isopnetenyladenosine-5-diphosphate + Diphosphate in the cytosol. 2-Isopentenyl-diphosphate:ADP delta2-isopentenyltransferase, encoded by A17S_RS02585 or WP_000764750.1.